Organism: Bos taurus
Category: Metabolite Pathway / Metabolic
Propagated by homology from SMP0021024

Description
A triglyceride (TG, triacylglycerol, TAG, or triacylglyceride) is an ester derived from glycerol and three fatty acids. Triglycerides are the main constituents of body fat in humans and other animals, as well as vegetable fat. They are also present in the blood to enable the bidirectional transference of adipose fat and blood glucose from the liver, and are a major component of human skin oils. (Wikipedia) De novo biosynthesis of triglycerides is also known as the phosphatidic acid pathway, and it is mainly associated with the liver and adipose tissue. All membrane-localized enzymes are coloured dark green in the image. First, dihydroxyacetone phosphate (or glycerone phosphate) from glycolysis is used by the cytosolic enzyme glycerol-3-phosphate dehydrogenase [NAD(+)] to synthesize sn-glycerol 3-phosphate. Second, the mitochondrial outer membrane enzyme glycerol-3-phosphate acyltransferase esterifies an acyl-group to the sn-1 position of sn-glycerol 3-phosphate to form 1-acyl-sn-glycerol 3-phosphate (lysophosphatidic acid or LPA). The next three steps are localized to the endoplasmic reticulum membrane. The enzyme 1-acyl-sn-glycerol-3-phosphate acyltransferase converts LPA into phosphatidic acid (1,2-diacyl-sn-glycerol 3-phosphate) by esterifying an acyl-group to the sn-2 position of the glycerol backbone. Next, magnesium-dependent phosphatidate phosphatase catalyzes the conversion of phosphatidic acid into diacylglycerol. Last, the enzyme diacylglycerol O-acyltransferase synthesizes triacylglycerol from diacylglycerol and a fatty acyl-CoA.

References
PMID 16305752, PMID 16276094, PMID 11860120, PMID 19393038, PMID 11827942, PMID 12077321

Pathway: De Novo Triacylglycerol Biosynthesis TG(14:1(9Z)/22:4(7Z,10Z,13Z,16Z)/20:1(11Z)) (SMP0154320)